Amino sugar and nucleotide sugar metabolism in Ruthenibacterium lactatiformans (metagenomic species pangenome msp_0172)
Subsystem of Gut microbiome atlas model msp_0172, a genome-scale metabolic model of Ruthenibacterium lactatiformans (metagenomic species pangenome msp_0172). It holds 18 reactions.
The model file names no subsystems; reactions are grouped by the subsystem or pathway that their identifiers have in BiGG, VMH, KEGG or MetaCyc, so a group may be only a fragment of its pathway.

reaction | equation | compartment | EC | gene rule | PMID
Hexosaminidase | H2O + Chitobiose => 2 N-Acetyl-D-glucosamine | cytosol | 3.2.1.52 | - | -
ATP:N-acetyl-D-glucosamine 6-phosphotransferase | ATP + N-Acetyl-D-glucosamine => ADP + N-Acetyl-D-glucosamine 6-phosphate | cytosol | 2.7.1.59 | - | -
N-Acetyl-D-glucosamine-6-phosphate amidohydrolase | H2O + N-Acetyl-D-glucosamine 6-phosphate => Acetate + D-Glucosamine phosphate | cytosol | 3.5.1.25 | - | -
D-Glucosamine-6-phosphate ketol-isomerase(deaminating) | H2O + D-Glucosamine phosphate <=> NH3 + D-fructose-6-phosphate | cytosol | 3.5.99.6 | - | -
D-Glucosamine 1-phosphate 1,6-phosphomutase | D-Glucosamine1-phosphate <=> D-Glucosamine phosphate | cytosol | 5.4.2.10, 5.4.2.2 | - | -
N-Acyl-D-glucosamine 2-epimerase | N-Acetyl-D-glucosamine <=> N-Acetyl-D-mannosamine | cytosol | 5.1.3.8 | - | -
N-Acetylneuraminate pyruvate-lyase | Neu5Ac <=> Pyruvate + N-Acetyl-D-mannosamine | cytosol | 4.1.3.3 | - | -
ATP:N-acyl-D-mannosamine 6-phosphotransferase | ATP + N-Acetyl-D-mannosamine => ADP + N-Acetylmannosamine 6-phosphate | cytosol | 2.7.1.60 | - | -
ATP:D-glucosamine phosphotransferase | ATP + GLUM => ADP + D-Glucosamine phosphate | cytosol | 2.7.1.1, 2.7.1.8 | - | -
Acetyl-CoA:D-glucosamine-1-phosphate N-acetyltransferase | Acetyl-CoA + D-Glucosamine1-phosphate => CoA + H+ + N-Acetyl-D-glucosamine1-phosphate | cytosol | 2.3.1.157, 2.3.1.4 | - | -
UTP:N-acetyl-alpha-D-glucosamine-1-phosphate uridylyltransferase | UTP + N-Acetyl-D-glucosamine1-phosphate <=> PPi + UDP-N-acetylglucosamine | cytosol | 2.7.7.23 | - | -
UDP-N-acetyl-D-glucosamine 2-epimerase | UDP-N-acetylglucosamine <=> UDP-N-acetyl-D-mannosamine | cytosol | 5.1.3.14 | - | -
rxn01953 | H2O + UDP-N-acetyl-D-mannosamine => UDP + N-Acetyl-D-mannosamine | cytosol | 3.1.4.-, 5.1.3.14 | - | -
Phosphoenolpyruvate:UDP-N-acetyl-D-glucosamine | UDP-N-acetylglucosamine + Phosphoenolpyruvate <=> Phosphate + H+ + UDP-N-acetylglucosamine enolpyruvate | cytosol | 2.5.1.7 | - | -
UDP-N-acetylmuramate:NADP+ oxidoreductase | NADH + H+ + UDP-N-acetylglucosamine enolpyruvate => NAD + UDP-MurNAc | cytosol | 1.1.1.158 | - | -
UDP-N-acetylmuramate:NADP+ oxidoreductase | NADPH + H+ + UDP-N-acetylglucosamine enolpyruvate => NADP + UDP-MurNAc | cytosol | 1.1.1.158 | - | -
rxn07476 | Undecaprenylphosphate + UDP-L-Ara4FN <=> UDP + Undecaprenyl phosphate alpha-L-Ara4FN | cytosol | 2.7.8.- | - | -
N-acetylmuramate 6-phosphate hydrolase | H2O + MurNAc 6-phosphate => D-Lactate + N-Acetyl-D-glucosamine 6-phosphate | cytosol | 4.2.1.126 | - | -